Pathway: Vancomycin resistance - Bifidobacterium animalis subsp. lactis BB-12
KEGG pathway bbb01502
Organism: Bifidobacterium animalis subsp. lactis BB-12 (Prokaryotes > Bacteria > Actinomycetota > Bifidobacterium)
The steps and any description are KEGG's general ones. This genome's genes are matched to them by orthology.
Class: Human Diseases > Drug resistance: antimicrobial

Vancomycin (VCM) is a glycopeptide antibiotic agent that inhibits the synthesis of peptidolgycan in the production of bacterial cell walls. It is active in most Gram-positive bacteria and acts by binding to the D-Ala-D-Ala C-terminus of pentapeptide, thus blocking the addition of subunits to the peptidoglycan backbone. The resistance to VCM was first described among enterococci in the late 1980s in Europe. Subsequently, vancomycin-resistant enteococci (VRE) have been observed in many countries. The genes encoding resistance are carried on plasmids that can tranfer themselves from cell to cell and on tranponsons that can jump from plamids to the chromosome. Up to now, at least six resistance operon types are characterized, namely VanA, VanB, VanC, VanD, VanE and VanG. The VanA and VanB operons are detected on plasmids or in the chromosome, whereas the rest are found in the chromosome. In addition, Streptomyces, which is non-pathogenic, non-glycopeptide-producing actinomycete, also shows high-level resistance to VCM. In Streptomyces, novel genes (vanK and vanJ) are characterized with no counterparts found in the resistance clusters of pathogenic bacteria. The expression of vancomycin resistance pathway is induced by the VanS-VanR two component system, and D-Ala-D-Lac or D-Ala-D-Ser dipsipeptides are formed in place of D-Ala-D-Ala dipeptide. Thus, VCM cannot bind to pentadepsipeptide[D-Lac] or pentadepsipeptide[D-Ser]. The D-Ala-D-Lac variation shows high levels of resistance to VCM, especially in VanA type, wheras the D-Ala-D-Ser variation shows low levels of resistance. The modified pepidoglycan can interact with cross-linking enzymes (PBPs), thus cell wall is successfully formed.

Genes
BIF_01368: D-alanine--D-alanine ligase [K01921; EC 6.3.2.4]
alr (BIF_02122): alanine racemase [K01775; EC 5.1.1.1]
BIF_00378: UDP-N-acetylmuramoyl-tripeptide--D-alanyl-D-alanine ligase [K01929; EC 6.3.2.10]
BIF_00379: phospho-N-acetylmuramoyl-pentapeptide-transferase [K01000; EC 2.7.8.13]
murG (BIF_02825): undecaprenyldiphospho-muramoylpentapeptide beta-N-acetylglucosaminyltransferase [K02563; EC 2.4.1.227]
